Cardiolipin Biosynthesis CL(22:5(4Z,7Z,10Z,13Z,16Z)/22:5(7Z,10Z,13Z,16Z,19Z)/16:0/18:0) (SMP0342016)

Organism: Mus musculus
Category: Metabolite Pathway / Metabolic

Description
Cardiolipin (CL) is an important component of the inner mitochondrial membrane where it constitutes about 20% of the total lipid composition. It is essential for the optimal function of numerous enzymes that are involved in mitochondrial energy metabolism (Wikipedia). Cardiolipin biosynthesis occurs mainly in the mitochondria, but there also exists an alternative synthesis route for CDP-diacylglycerol that takes place in the endoplasmic reticulum. This second route may supplement this pathway. All membrane-localized enzymes are coloured dark green in the image. First, dihydroxyacetone phosphate (or glycerone phosphate) from glycolysis is used by the cytosolic enzyme glycerol-3-phosphate dehydrogenase [NAD(+)] to synthesize sn-glycerol 3-phosphate. Second, the mitochondrial outer membrane enzyme glycerol-3-phosphate acyltransferase esterifies an acyl-group to the sn-1 position of sn-glycerol 3-phosphate to form 1-acyl-sn-glycerol 3-phosphate (lysophosphatidic acid or LPA). Third, the enzyme 1-acyl-sn-glycerol-3-phosphate acyltransferase converts LPA into phosphatidic acid (PA or 1,2-diacyl-sn-glycerol 3-phosphate) by esterifying an acyl-group to the sn-2 position of the glycerol backbone. PA is then transferred to the inner mitochondrial membrane to continue cardiolipin synthesis. Fourth, magnesium-dependent phosphatidate cytidylyltransferase catalyzes the conversion of PA into CDP-diacylglycerol. Fifth, CDP-diacylglycerol--glycerol-3-phosphate 3-phosphatidyltransferase synthesizes phosphatidylglycerophosphate (PGP). Sixth, phosphatidylglycerophosphatase and protein-tyrosine phosphatase dephosphorylates PGP to form phosphatidylglycerol (PG). Last, cardiolipin synthase catalyzes the synthesis of cardiolipin by transferring a phosphatidyl group from a second CDP-diacylglycerol to PG. It requires a divalent metal cation cofactor.

References
PMID 3027100, PMID 3755721, PMID 3015943, PMID 1721057, PMID 16682971, PMID 16141072